One subsystem of modelKMX_PH20 (edkerk/pcSecYeastSpecies), a genome-scale metabolic model of an organism or community that the file does not name: 21473 reactions and 269 genes (part 12 of 102).
The model file names no subsystems; reactions are grouped by the subsystem or pathway that their identifiers have in BiGG, VMH, KEGG or MetaCyc, so a group may be only a fragment of its pathway.

- 2 H2O[endoplasmic reticulum] + KLMA_30107_GPI_G6_OG_M1_M9_misf_G2 [endoplasmic reticulum] -> 2 D-mannose [endoplasmic reticulum] + KLMA_30107_GPI_G6_OG_M1_M9_misf_G3 [endoplasmic reticulum]. KLMA_30107_GPI_G6_OG_M1_M9_ERNG_FL_NG_Htm1p_Pdi1P complex ER demanosylation, no gene assigned.
- H2O[endoplasmic reticulum] + KLMA_30107_GPI_G6_OG_M1_M9_misf_G3 [endoplasmic reticulum] -> 6-O-2-O-alpha-D-mannosyl-(1-2)-{alpha-D-mannosyl-2-O-((2-aminoethyl)phosphoryl)-(1-2)-alpha-D-mannosyl-(1-6)-2-O-((2-aminoethyl)phosphoryl)-alpha-D-mannosyl-(1-4)-alpha-D-glucosaminyl}-O-inositol-P-ceramide C (C26) [endoplasmic reticulum] + KLMA_30107_GPI_G6_OG_M1_M9_misf_G4 [endoplasmic reticulum]. KLMA 30107 GPI G6 OG M1 M9 GPImisfoldII, no gene assigned.
- 6-O-2-O-alpha-D-mannosyl-(1-2)-{alpha-D-mannosyl-2-O-((2-aminoethyl)phosphoryl)-(1-2)-alpha-D-mannosyl-(1-6)-2-O-((2-aminoethyl)phosphoryl)-alpha-D-mannosyl-(1-4)-alpha-D-glucosaminyl}-O-inositol-P-ceramide C (C26) [endoplasmic reticulum] + KLMA_50637 [endoplasmic reticulum] -> H2O[endoplasmic reticulum] + KLMA_50637_GPI_G6 [endoplasmic reticulum]. KLMA_50637_GPI_GPI transfer using sugar and lipid dispatched from misfolded GPI protein_GPIR_complex, no gene assigned.
- 2 Glucose(3)Mannose(9)GlucoseNAc(2)-PP-dolichol [endoplasmic reticulum] + KLMA_50637_GPI_G6 [endoplasmic reticulum] -> 2 dolichyl phosphate[endoplasmic reticulum] + KLMA_50637_GPI_G6_G3M9 [endoplasmic reticulum]. KLMA_50637_GPI_G6_ERNG_NG_OSTC_complex ER N-glycosylation, no gene assigned.
- 2 H2O[endoplasmic reticulum] + KLMA_50637_GPI_G6_G3M9 [endoplasmic reticulum] -> 2 D-glucose[endoplasmic reticulum] + KLMA_50637_GPI_G6_G2M9 [endoplasmic reticulum]. KLMA_50637_GPI_G6_ERNG_FLI_NG_Cwh41p_complex ER Glycan trimming I, no gene assigned.
- 2 H2O[endoplasmic reticulum] + KLMA_50637_GPI_G6_G2M9 [endoplasmic reticulum] -> 2 D-glucose[endoplasmic reticulum] + KLMA_50637_GPI_G6_G1M9 [endoplasmic reticulum]. KLMA_50637_GPI_G6_ERNG_FLII_NG_Rot2p_complex ER Glycan trimming II, no gene assigned.
- 2 H2O[endoplasmic reticulum] + KLMA_50637_GPI_G6_G1M9 [endoplasmic reticulum] -> 2 D-glucose[endoplasmic reticulum] + KLMA_50637_GPI_G6_M9 [endoplasmic reticulum]. KLMA_50637_GPI_G6_ERNG_FLIII_NG_Rot2p_complex ER Glycan trimming III, no gene assigned.
- 2 H2O[endoplasmic reticulum] + KLMA_50637_GPI_G6_M9 [endoplasmic reticulum] -> 2 D-mannose [endoplasmic reticulum] + KLMA_50637_GPI_G6_M8 [endoplasmic reticulum]. KLMA_50637_GPI_G6_ERNG_FLIV_NG_Mns1p_complex ER demanosylation I, no gene assigned.
- H2O[endoplasmic reticulum] + GTP [endoplasmic reticulum] + KLMA_50637_GPI_G6_M8 [endoplasmic reticulum] -> H+[endoplasmic reticulum] + GDP [endoplasmic reticulum] + phosphate [endoplasmic reticulum] + KLMA_50637_GPI_G6_M8_GPI_G1_COP [endoplasmic reticulum]. KLMA_50637_GPI_G6_M8_COPII_GPI_ERGL1C_sec_Sec12p_Sar1p_Sec23p_Sec24p_Emp24p_Erp1p_Erp2p_Erv25p_Bos1p_Bet1p_complex Pre budding complex forming for GPI-anchored proteins, no gene assigned.
- KLMA_50637_GPI_G6_M8_GPI_G1_COP [endoplasmic reticulum] -> KLMA 50637 GPI G6 M8 GPI G2 COP [cytoplasm]. KLMA_50637_GPI_G6_M8_COPII_GPI_ERGLB_Sec13p_Sec31p_Sec16p_Sed4p_Sec5p_Sec17p COPII formation, no gene assigned.
- H2O [cytoplasm] + GTP [cytoplasm] + KLMA 50637 GPI G6 M8 GPI G2 COP [cytoplasm] -> H+ [cytoplasm] + phosphate [cytoplasm] + GDP [cytoplasm] + KLMA 50637 GPI G6 M8[Golgi] [Golgi]. KLMA_50637_GPI_G6_M8_COPII_GPI_ERGLB_Ypt1p_Uso1p_bug1p_Bet3p_Bet5p_Trs20p_Trs23p_Trs31p_Trs33p COPII fusion, no gene assigned.
- 14 H2O[endoplasmic reticulum] + 14 ATP [endoplasmic reticulum] + KLMA_50637_GPI_G6_M9 [endoplasmic reticulum] -> 14 H+[endoplasmic reticulum] + 14 phosphate [endoplasmic reticulum] + 14 ADP [endoplasmic reticulum] + KLMA_50637_GPI_G6_M9_misf [endoplasmic reticulum]. KLMA 50637 GPI G6 M9 ERAD misfold sec Kar2p complex, no gene assigned.
- 130 H2O[endoplasmic reticulum] + 130 ATP [endoplasmic reticulum] + KLMA_30107_GPI_G6_OG_M1_M9_misf2 [endoplasmic reticulum] -> 130 H+[endoplasmic reticulum] + 130 phosphate [endoplasmic reticulum] + 130 ADP [endoplasmic reticulum] + KLMA_30107_GPI_G6_OG_M1_M9_misfolding_acc [endoplasmic reticulum]. KLMA 30107 GPI G6 OG M1 M9 cycle accumulation sec acc kar2p complex, no gene assigned.
- H2O[endoplasmic reticulum] + KLMA_30124_GPI_G2 [endoplasmic reticulum] -> oleate [endoplasmic reticulum] + KLMA_30124_GPI_G3 [endoplasmic reticulum]. KLMA_30124_GPI_removal of the unsaturated acyl chain at the sn-2 position of diacylglycerol to form lyso-GPI_Per1p, no gene assigned.
- hexacosanoyl-CoA [endoplasmic reticulum] + KLMA_30124_GPI_G3 [endoplasmic reticulum] -> H+[endoplasmic reticulum] + coenzyme A[endoplasmic reticulum] + KLMA_30124_GPI_G4 [endoplasmic reticulum]. KLMA_30124_GPI_C26 saturated acyl chain is transferred to the sn-2 position_Gup1p, no gene assigned.
- ceramide-3(C26) [endoplasmic reticulum] + KLMA_30124_GPI_G4 [endoplasmic reticulum] -> 1,2-diacyl-sn-glycerol[endoplasmic reticulum] + KLMA_30124_GPI_G5 [endoplasmic reticulum]. KLMA_30124_GPI_the lipid moiety is further changed to ceramide consisting of PHS with a hydroxy-C26 fatty acid_Cwh43p_Gpi7p_Mcd4p_complex, no gene assigned.
- H2O[endoplasmic reticulum] + KLMA_30124_GPI_G5 [endoplasmic reticulum] -> O-phosphoethanolamine [endoplasmic reticulum] + KLMA_30124_GPI_G6 [endoplasmic reticulum]. KLMA_30124_GPI_removes a PEtN on the second mannose_Ted1p, no gene assigned.
- H2O[endoplasmic reticulum] + KLMA_30124_GPI_G6_misf_G3 [endoplasmic reticulum] -> 6-O-2-O-alpha-D-mannosyl-(1-2)-{alpha-D-mannosyl-2-O-((2-aminoethyl)phosphoryl)-(1-2)-alpha-D-mannosyl-(1-6)-2-O-((2-aminoethyl)phosphoryl)-alpha-D-mannosyl-(1-4)-alpha-D-glucosaminyl}-O-inositol-P-ceramide C (C26) [endoplasmic reticulum] + KLMA_30124_GPI_G6_misf_G4 [endoplasmic reticulum]. KLMA 30124 GPI G6 GPImisfoldII, no gene assigned.
- 6-O-2-O-alpha-D-mannosyl-(1-2)-{alpha-D-mannosyl-2-O-((2-aminoethyl)phosphoryl)-(1-2)-alpha-D-mannosyl-(1-6)-2-O-((2-aminoethyl)phosphoryl)-alpha-D-mannosyl-(1-4)-alpha-D-glucosaminyl}-O-inositol-P-ceramide C (C26) [endoplasmic reticulum] + KLMA_60037 [endoplasmic reticulum] -> H2O[endoplasmic reticulum] + KLMA_60037_GPI_G6 [endoplasmic reticulum]. KLMA_60037_GPI_GPI transfer using sugar and lipid dispatched from misfolded GPI protein_GPIR_complex, no gene assigned.
- 7 Glucose(3)Mannose(9)GlucoseNAc(2)-PP-dolichol [endoplasmic reticulum] + KLMA_60037_GPI_G6 [endoplasmic reticulum] -> 7 dolichyl phosphate[endoplasmic reticulum] + KLMA_60037_GPI_G6_G3M9 [endoplasmic reticulum]. KLMA_60037_GPI_G6_ERNG_NG_OSTC_complex ER N-glycosylation, no gene assigned.
- 7 H2O[endoplasmic reticulum] + KLMA_60037_GPI_G6_G3M9 [endoplasmic reticulum] -> 7 D-glucose[endoplasmic reticulum] + KLMA_60037_GPI_G6_G2M9 [endoplasmic reticulum]. KLMA_60037_GPI_G6_ERNG_FLI_NG_Cwh41p_complex ER Glycan trimming I, no gene assigned.
- 7 H2O[endoplasmic reticulum] + KLMA_60037_GPI_G6_G2M9 [endoplasmic reticulum] -> 7 D-glucose[endoplasmic reticulum] + KLMA_60037_GPI_G6_G1M9 [endoplasmic reticulum]. KLMA_60037_GPI_G6_ERNG_FLII_NG_Rot2p_complex ER Glycan trimming II, no gene assigned.
- 7 H2O[endoplasmic reticulum] + KLMA_60037_GPI_G6_G1M9 [endoplasmic reticulum] -> 7 D-glucose[endoplasmic reticulum] + KLMA_60037_GPI_G6_M9 [endoplasmic reticulum]. KLMA_60037_GPI_G6_ERNG_FLIII_NG_Rot2p_complex ER Glycan trimming III, no gene assigned.
- 7 H2O[endoplasmic reticulum] + KLMA_60037_GPI_G6_M9 [endoplasmic reticulum] -> 7 D-mannose [endoplasmic reticulum] + KLMA_60037_GPI_G6_M8 [endoplasmic reticulum]. KLMA_60037_GPI_G6_ERNG_FLIV_NG_Mns1p_complex ER demanosylation I, no gene assigned.
- H2O[endoplasmic reticulum] + GTP [endoplasmic reticulum] + KLMA_60037_GPI_G6_M8 [endoplasmic reticulum] -> H+[endoplasmic reticulum] + GDP [endoplasmic reticulum] + phosphate [endoplasmic reticulum] + KLMA_60037_GPI_G6_M8_GPI_G1_COP [endoplasmic reticulum]. KLMA_60037_GPI_G6_M8_COPII_GPI_ERGL1C_sec_Sec12p_Sar1p_Sec23p_Sec24p_Emp24p_Erp1p_Erp2p_Erv25p_Bos1p_Bet1p_complex Pre budding complex forming for GPI-anchored proteins, no gene assigned.
- KLMA_60037_GPI_G6_M8_GPI_G1_COP [endoplasmic reticulum] -> KLMA 60037 GPI G6 M8 GPI G2 COP [cytoplasm]. KLMA_60037_GPI_G6_M8_COPII_GPI_ERGLB_Sec13p_Sec31p_Sec16p_Sed4p_Sec5p_Sec17p COPII formation, no gene assigned.
- H2O [cytoplasm] + GTP [cytoplasm] + KLMA 60037 GPI G6 M8 GPI G2 COP [cytoplasm] -> H+ [cytoplasm] + phosphate [cytoplasm] + GDP [cytoplasm] + KLMA 60037 GPI G6 M8[Golgi] [Golgi]. KLMA_60037_GPI_G6_M8_COPII_GPI_ERGLB_Ypt1p_Uso1p_bug1p_Bet3p_Bet5p_Trs20p_Trs23p_Trs31p_Trs33p COPII fusion, no gene assigned.
- 56 H2O[endoplasmic reticulum] + 56 ATP [endoplasmic reticulum] + KLMA_60037_GPI_G6_M9 [endoplasmic reticulum] -> 56 H+[endoplasmic reticulum] + 56 phosphate [endoplasmic reticulum] + 56 ADP [endoplasmic reticulum] + KLMA_60037_GPI_G6_M9_misf [endoplasmic reticulum]. KLMA 60037 GPI G6 M9 ERAD misfold sec Kar2p complex, no gene assigned.
- 50 H2O[endoplasmic reticulum] + 50 ATP [endoplasmic reticulum] + KLMA_30124_GPI_G6_misf2 [endoplasmic reticulum] -> 50 H+[endoplasmic reticulum] + 50 phosphate [endoplasmic reticulum] + 50 ADP [endoplasmic reticulum] + KLMA_30124_GPI_G6_misfolding_acc [endoplasmic reticulum]. KLMA 30124 GPI G6 cycle accumulation sec acc kar2p complex, no gene assigned.
- 3 H2O[endoplasmic reticulum] + KLMA_30152_G3M9 [endoplasmic reticulum] -> 3 D-glucose[endoplasmic reticulum] + KLMA_30152_G2M9 [endoplasmic reticulum]. KLMA_30152_ERNG_FLI_NG_Cwh41p_complex ER Glycan trimming I, no gene assigned.
- 3 H2O[endoplasmic reticulum] + KLMA_30152_G2M9 [endoplasmic reticulum] -> 3 D-glucose[endoplasmic reticulum] + KLMA_30152_G1M9 [endoplasmic reticulum]. KLMA_30152_ERNG_FLII_NG_Rot2p_complex ER Glycan trimming II, no gene assigned.
- 3 H2O[endoplasmic reticulum] + KLMA_30152_G1M9 [endoplasmic reticulum] -> 3 D-glucose[endoplasmic reticulum] + KLMA_30152_M9 [endoplasmic reticulum]. KLMA_30152_ERNG_FLIII_NG_Rot2p_complex ER Glycan trimming III, no gene assigned.
- 3 H2O[endoplasmic reticulum] + KLMA_30152_M9 [endoplasmic reticulum] -> 3 D-mannose [endoplasmic reticulum] + KLMA_30152_M8 [endoplasmic reticulum]. KLMA_30152_ERNG_FLIV_NG_Mns1p_complex ER demanosylation I, no gene assigned.
- H2O[endoplasmic reticulum] + GTP [endoplasmic reticulum] + KLMA_30152_M8 [endoplasmic reticulum] -> H+[endoplasmic reticulum] + GDP [endoplasmic reticulum] + phosphate [endoplasmic reticulum] + KLMA_30152_M8_COP_coated [endoplasmic reticulum]. KLMA_30152_M8_s_COPII_normal_ERGL1A_sec_Sec12p_Sar1p_Sec23p_Sec24p_Erv29p_Bet1p_Bos1p_complex Pre budding complex forming for soluble proteins, no gene assigned.
- KLMA_30152_M8_COP_coated [endoplasmic reticulum] -> KLMA 30152 M8 COP coated [cytoplasm]. KLMA_30152_M8_COPII_common_ERGLA_Sec12p_Sar1p_Sec23p_Sec24p_Erv29p COPII formation, no gene assigned.
- H2O [cytoplasm] + GTP [cytoplasm] + KLMA 30152 M8 COP coated [cytoplasm] -> H+ [cytoplasm] + phosphate [cytoplasm] + GDP [cytoplasm] + KLMA 30152 M8[Golgi] [Golgi]. KLMA_30152_M8_COPII_common_ERGLA_Ypt1p_Uso1p_bug1p_Bet3p_Bet5p_Trs20p_Trs23p_Trs31p_Trs33p COPII fusion, no gene assigned.
- 17 H2O[endoplasmic reticulum] + 17 ATP [endoplasmic reticulum] + KLMA_30152_M9 [endoplasmic reticulum] -> 17 H+[endoplasmic reticulum] + 17 phosphate [endoplasmic reticulum] + 17 ADP [endoplasmic reticulum] + KLMA_30152_M9_misf [endoplasmic reticulum]. KLMA 30152 M9 ERAD misfold sec Kar2p complex, no gene assigned.
- 3 H2O[endoplasmic reticulum] + KLMA_30152_M9_misf_G1 [endoplasmic reticulum] -> 3 D-mannose [endoplasmic reticulum] + KLMA_30152_M9_misf_G2 [endoplasmic reticulum]. KLMA_30152_M9_ER demanosylation_s_ERAD3A_sec_Mns1p_complex, no gene assigned.
- 3 H2O[endoplasmic reticulum] + KLMA_30152_M9_misf_G2 [endoplasmic reticulum] -> 3 D-mannose [endoplasmic reticulum] + KLMA_30152_M9_misf_G3 [endoplasmic reticulum]. KLMA_30152_M9_ERNG_FL_NG_Htm1p_Pdi1P complex ER demanosylation, no gene assigned.
- 170 H2O[endoplasmic reticulum] + 170 ATP [endoplasmic reticulum] + KLMA_30152_M9_misf2 [endoplasmic reticulum] -> 170 H+[endoplasmic reticulum] + 170 phosphate [endoplasmic reticulum] + 170 ADP [endoplasmic reticulum] + KLMA_30152_M9_misfolding_acc [endoplasmic reticulum]. KLMA 30152 M9 cycle accumulation sec acc kar2p complex, no gene assigned.
- 14 H2O[endoplasmic reticulum] + 14 ATP [endoplasmic reticulum] + KLMA_30155 [endoplasmic reticulum] -> 14 H+[endoplasmic reticulum] + 14 phosphate [endoplasmic reticulum] + 14 ADP [endoplasmic reticulum] + KLMA_30155_misf [endoplasmic reticulum]. KLMA 30155 ERAD misfold sec Kar2p complex, no gene assigned.
- 140 H2O[endoplasmic reticulum] + 140 ATP [endoplasmic reticulum] + KLMA_30155_misf2 [endoplasmic reticulum] -> 140 H+[endoplasmic reticulum] + 140 phosphate [endoplasmic reticulum] + 140 ADP [endoplasmic reticulum] + KLMA_30155_misfolding_acc [endoplasmic reticulum]. KLMA 30155 cycle accumulation sec acc kar2p complex, no gene assigned.
- H2O[endoplasmic reticulum] + GTP [endoplasmic reticulum] + KLMA_30155 [endoplasmic reticulum] -> H+[endoplasmic reticulum] + GDP [endoplasmic reticulum] + phosphate [endoplasmic reticulum] + KLMA_30155_COP_coated [endoplasmic reticulum]. KLMA_30155_s_COPII_normal_ERGL1A_sec_Sec12p_Sar1p_Sec23p_Sec24p_Erv29p_Bet1p_Bos1p_complex Pre budding complex forming for soluble proteins, no gene assigned.
- KLMA_30155_COP_coated [endoplasmic reticulum] -> KLMA 30155 COP coated [cytoplasm]. KLMA_30155_COPII_common_ERGLA_Sec12p_Sar1p_Sec23p_Sec24p_Erv29p COPII formation, no gene assigned.
- H2O [cytoplasm] + GTP [cytoplasm] + KLMA 30155 COP coated [cytoplasm] -> H+ [cytoplasm] + phosphate [cytoplasm] + GDP [cytoplasm] + KLMA_30155[Golgi] [Golgi]. KLMA_30155_COPII_common_ERGLA_Ypt1p_Uso1p_bug1p_Bet3p_Bet5p_Trs20p_Trs23p_Trs31p_Trs33p COPII fusion, no gene assigned.
- 5 H2O[endoplasmic reticulum] + 5 ATP [endoplasmic reticulum] + KLMA_30158 [endoplasmic reticulum] -> 5 H+[endoplasmic reticulum] + 5 phosphate [endoplasmic reticulum] + 5 ADP [endoplasmic reticulum] + KLMA_30158_misf [endoplasmic reticulum]. KLMA 30158 ERAD misfold sec Kar2p complex, no gene assigned.
- 50 H2O[endoplasmic reticulum] + 50 ATP [endoplasmic reticulum] + KLMA_30158_misf2 [endoplasmic reticulum] -> 50 H+[endoplasmic reticulum] + 50 phosphate [endoplasmic reticulum] + 50 ADP [endoplasmic reticulum] + KLMA_30158_misfolding_acc [endoplasmic reticulum]. KLMA 30158 cycle accumulation sec acc kar2p complex, no gene assigned.
- H2O[endoplasmic reticulum] + GTP [endoplasmic reticulum] + KLMA_30158 [endoplasmic reticulum] -> H+[endoplasmic reticulum] + GDP [endoplasmic reticulum] + phosphate [endoplasmic reticulum] + KLMA_30158_COP_coated [endoplasmic reticulum]. KLMA_30158_COPII_TransM_ERGL1B_sec_Sec12p_Sar1p_Sec23p_Sec24p_Bet1p_Bos1p_complex Pre budding complex forming for soluble proteins, no gene assigned.
- KLMA_30158_COP_coated [endoplasmic reticulum] -> KLMA 30158 COP coated [cytoplasm]. KLMA_30158_COPII_common_ERGLA_Sec12p_Sar1p_Sec23p_Sec24p_Erv29p COPII formation, no gene assigned.
- H2O [cytoplasm] + GTP [cytoplasm] + KLMA 30158 COP coated [cytoplasm] -> H+ [cytoplasm] + phosphate [cytoplasm] + GDP [cytoplasm] + KLMA_30158[Golgi] [Golgi]. KLMA_30158_COPII_common_ERGLA_Ypt1p_Uso1p_bug1p_Bet3p_Bet5p_Trs20p_Trs23p_Trs31p_Trs33p COPII fusion, no gene assigned.
- H2O[endoplasmic reticulum] + KLMA_30164_GPI_G2 [endoplasmic reticulum] -> oleate [endoplasmic reticulum] + KLMA_30164_GPI_G3 [endoplasmic reticulum]. KLMA_30164_GPI_removal of the unsaturated acyl chain at the sn-2 position of diacylglycerol to form lyso-GPI_Per1p, no gene assigned.
- hexacosanoyl-CoA [endoplasmic reticulum] + KLMA_30164_GPI_G3 [endoplasmic reticulum] -> H+[endoplasmic reticulum] + coenzyme A[endoplasmic reticulum] + KLMA_30164_GPI_G4 [endoplasmic reticulum]. KLMA_30164_GPI_C26 saturated acyl chain is transferred to the sn-2 position_Gup1p, no gene assigned.
- ceramide-3(C26) [endoplasmic reticulum] + KLMA_30164_GPI_G4 [endoplasmic reticulum] -> 1,2-diacyl-sn-glycerol[endoplasmic reticulum] + KLMA_30164_GPI_G5 [endoplasmic reticulum]. KLMA_30164_GPI_the lipid moiety is further changed to ceramide consisting of PHS with a hydroxy-C26 fatty acid_Cwh43p_Gpi7p_Mcd4p_complex, no gene assigned.
- H2O[endoplasmic reticulum] + KLMA_30164_GPI_G5 [endoplasmic reticulum] -> O-phosphoethanolamine [endoplasmic reticulum] + KLMA_30164_GPI_G6 [endoplasmic reticulum]. KLMA_30164_GPI_removes a PEtN on the second mannose_Ted1p, no gene assigned.
- 2 H2O[endoplasmic reticulum] + KLMA_30164_GPI_G6_M9_misf_G1 [endoplasmic reticulum] -> 2 D-mannose [endoplasmic reticulum] + KLMA_30164_GPI_G6_M9_misf_G2 [endoplasmic reticulum]. KLMA_30164_GPI_G6_M9_ER demanosylation_s_ERAD3A_sec_Mns1p_complex, no gene assigned.
- 2 H2O[endoplasmic reticulum] + KLMA_30164_GPI_G6_M9_misf_G2 [endoplasmic reticulum] -> 2 D-mannose [endoplasmic reticulum] + KLMA_30164_GPI_G6_M9_misf_G3 [endoplasmic reticulum]. KLMA_30164_GPI_G6_M9_ERNG_FL_NG_Htm1p_Pdi1P complex ER demanosylation, no gene assigned.
- H2O[endoplasmic reticulum] + KLMA_30164_GPI_G6_M9_misf_G3 [endoplasmic reticulum] -> 6-O-2-O-alpha-D-mannosyl-(1-2)-{alpha-D-mannosyl-2-O-((2-aminoethyl)phosphoryl)-(1-2)-alpha-D-mannosyl-(1-6)-2-O-((2-aminoethyl)phosphoryl)-alpha-D-mannosyl-(1-4)-alpha-D-glucosaminyl}-O-inositol-P-ceramide C (C26) [endoplasmic reticulum] + KLMA_30164_GPI_G6_M9_misf_G4 [endoplasmic reticulum]. KLMA 30164 GPI G6 M9 GPImisfoldII, no gene assigned.
- 6-O-2-O-alpha-D-mannosyl-(1-2)-{alpha-D-mannosyl-2-O-((2-aminoethyl)phosphoryl)-(1-2)-alpha-D-mannosyl-(1-6)-2-O-((2-aminoethyl)phosphoryl)-alpha-D-mannosyl-(1-4)-alpha-D-glucosaminyl}-O-inositol-P-ceramide C (C26) [endoplasmic reticulum] + KLMA_60281 [endoplasmic reticulum] -> H2O[endoplasmic reticulum] + KLMA_60281_GPI_G6 [endoplasmic reticulum]. KLMA_60281_GPI_GPI transfer using sugar and lipid dispatched from misfolded GPI protein_GPIR_complex, no gene assigned.
- Glucose(3)Mannose(9)GlucoseNAc(2)-PP-dolichol [endoplasmic reticulum] + KLMA_60281_GPI_G6 [endoplasmic reticulum] -> dolichyl phosphate[endoplasmic reticulum] + KLMA_60281_GPI_G6_G3M9 [endoplasmic reticulum]. KLMA_60281_GPI_G6_ERNG_NG_OSTC_complex ER N-glycosylation, no gene assigned.
- H2O[endoplasmic reticulum] + KLMA_60281_GPI_G6_G3M9 [endoplasmic reticulum] -> D-glucose[endoplasmic reticulum] + KLMA_60281_GPI_G6_G2M9 [endoplasmic reticulum]. KLMA_60281_GPI_G6_ERNG_FLI_NG_Cwh41p_complex ER Glycan trimming I, no gene assigned.
- H2O[endoplasmic reticulum] + KLMA_60281_GPI_G6_G2M9 [endoplasmic reticulum] -> D-glucose[endoplasmic reticulum] + KLMA_60281_GPI_G6_G1M9 [endoplasmic reticulum]. KLMA_60281_GPI_G6_ERNG_FLII_NG_Rot2p_complex ER Glycan trimming II, no gene assigned.
- H2O[endoplasmic reticulum] + KLMA_60281_GPI_G6_G1M9 [endoplasmic reticulum] -> D-glucose[endoplasmic reticulum] + KLMA_60281_GPI_G6_M9 [endoplasmic reticulum]. KLMA_60281_GPI_G6_ERNG_FLIII_NG_Rot2p_complex ER Glycan trimming III, no gene assigned.
- H2O[endoplasmic reticulum] + KLMA_60281_GPI_G6_M9 [endoplasmic reticulum] -> D-mannose [endoplasmic reticulum] + KLMA_60281_GPI_G6_M8 [endoplasmic reticulum]. KLMA_60281_GPI_G6_ERNG_FLIV_NG_Mns1p_complex ER demanosylation I, no gene assigned.
- H2O[endoplasmic reticulum] + GTP [endoplasmic reticulum] + KLMA_60281_GPI_G6_M8 [endoplasmic reticulum] -> H+[endoplasmic reticulum] + GDP [endoplasmic reticulum] + phosphate [endoplasmic reticulum] + KLMA_60281_GPI_G6_M8_GPI_G1_COP [endoplasmic reticulum]. KLMA_60281_GPI_G6_M8_COPII_GPI_ERGL1C_sec_Sec12p_Sar1p_Sec23p_Sec24p_Emp24p_Erp1p_Erp2p_Erv25p_Bos1p_Bet1p_complex Pre budding complex forming for GPI-anchored proteins, no gene assigned.
- KLMA_60281_GPI_G6_M8_GPI_G1_COP [endoplasmic reticulum] -> KLMA 60281 GPI G6 M8 GPI G2 COP [cytoplasm]. KLMA_60281_GPI_G6_M8_COPII_GPI_ERGLB_Sec13p_Sec31p_Sec16p_Sed4p_Sec5p_Sec17p COPII formation, no gene assigned.
- H2O [cytoplasm] + GTP [cytoplasm] + KLMA 60281 GPI G6 M8 GPI G2 COP [cytoplasm] -> H+ [cytoplasm] + phosphate [cytoplasm] + GDP [cytoplasm] + KLMA 60281 GPI G6 M8[Golgi] [Golgi]. KLMA_60281_GPI_G6_M8_COPII_GPI_ERGLB_Ypt1p_Uso1p_bug1p_Bet3p_Bet5p_Trs20p_Trs23p_Trs31p_Trs33p COPII fusion, no gene assigned.
- 10 H2O[endoplasmic reticulum] + 10 ATP [endoplasmic reticulum] + KLMA_60281_GPI_G6_M9 [endoplasmic reticulum] -> 10 H+[endoplasmic reticulum] + 10 phosphate [endoplasmic reticulum] + 10 ADP [endoplasmic reticulum] + KLMA_60281_GPI_G6_M9_misf [endoplasmic reticulum]. KLMA 60281 GPI G6 M9 ERAD misfold sec Kar2p complex, no gene assigned.
- 110 H2O[endoplasmic reticulum] + 110 ATP [endoplasmic reticulum] + KLMA_30164_GPI_G6_M9_misf2 [endoplasmic reticulum] -> 110 H+[endoplasmic reticulum] + 110 phosphate [endoplasmic reticulum] + 110 ADP [endoplasmic reticulum] + KLMA_30164_GPI_G6_M9_misfolding_acc [endoplasmic reticulum]. KLMA 30164 GPI G6 M9 cycle accumulation sec acc kar2p complex, no gene assigned.
- 6 H2O[endoplasmic reticulum] + KLMA_30194_G3M9 [endoplasmic reticulum] -> 6 D-glucose[endoplasmic reticulum] + KLMA_30194_G2M9 [endoplasmic reticulum]. KLMA_30194_ERNG_FLI_NG_Cwh41p_complex ER Glycan trimming I, no gene assigned.
- 6 H2O[endoplasmic reticulum] + KLMA_30194_G2M9 [endoplasmic reticulum] -> 6 D-glucose[endoplasmic reticulum] + KLMA_30194_G1M9 [endoplasmic reticulum]. KLMA_30194_ERNG_FLII_NG_Rot2p_complex ER Glycan trimming II, no gene assigned.
- 6 H2O[endoplasmic reticulum] + KLMA_30194_G1M9 [endoplasmic reticulum] -> 6 D-glucose[endoplasmic reticulum] + KLMA_30194_M9 [endoplasmic reticulum]. KLMA_30194_ERNG_FLIII_NG_Rot2p_complex ER Glycan trimming III, no gene assigned.
- 6 H2O[endoplasmic reticulum] + KLMA_30194_M9 [endoplasmic reticulum] -> 6 D-mannose [endoplasmic reticulum] + KLMA_30194_M8 [endoplasmic reticulum]. KLMA_30194_ERNG_FLIV_NG_Mns1p_complex ER demanosylation I, no gene assigned.
- H2O[endoplasmic reticulum] + GTP [endoplasmic reticulum] + KLMA_30194_M8 [endoplasmic reticulum] -> H+[endoplasmic reticulum] + GDP [endoplasmic reticulum] + phosphate [endoplasmic reticulum] + KLMA_30194_M8_COP_coated [endoplasmic reticulum]. KLMA_30194_M8_COPII_TransM_ERGL1B_sec_Sec12p_Sar1p_Sec23p_Sec24p_Bet1p_Bos1p_complex Pre budding complex forming for soluble proteins, no gene assigned.
- KLMA_30194_M8_COP_coated [endoplasmic reticulum] -> KLMA 30194 M8 COP coated [cytoplasm]. KLMA_30194_M8_COPII_common_ERGLA_Sec12p_Sar1p_Sec23p_Sec24p_Erv29p COPII formation, no gene assigned.
- H2O [cytoplasm] + GTP [cytoplasm] + KLMA 30194 M8 COP coated [cytoplasm] -> H+ [cytoplasm] + phosphate [cytoplasm] + GDP [cytoplasm] + KLMA 30194 M8[Golgi] [Golgi]. KLMA_30194_M8_COPII_common_ERGLA_Ypt1p_Uso1p_bug1p_Bet3p_Bet5p_Trs20p_Trs23p_Trs31p_Trs33p COPII fusion, no gene assigned.
- 23 H2O[endoplasmic reticulum] + 23 ATP [endoplasmic reticulum] + KLMA_30194_M9 [endoplasmic reticulum] -> 23 H+[endoplasmic reticulum] + 23 phosphate [endoplasmic reticulum] + 23 ADP [endoplasmic reticulum] + KLMA_30194_M9_misf [endoplasmic reticulum]. KLMA 30194 M9 ERAD misfold sec Kar2p complex, no gene assigned.
- 6 H2O[endoplasmic reticulum] + KLMA_30194_M9_misf_G1 [endoplasmic reticulum] -> 6 D-mannose [endoplasmic reticulum] + KLMA_30194_M9_misf_G2 [endoplasmic reticulum]. KLMA_30194_M9_ER demanosylation_s_ERAD3A_sec_Mns1p_complex, no gene assigned.
- 6 H2O[endoplasmic reticulum] + KLMA_30194_M9_misf_G2 [endoplasmic reticulum] -> 6 D-mannose [endoplasmic reticulum] + KLMA_30194_M9_misf_G3 [endoplasmic reticulum]. KLMA_30194_M9_ERNG_FL_NG_Htm1p_Pdi1P complex ER demanosylation, no gene assigned.
- 230 H2O[endoplasmic reticulum] + 230 ATP [endoplasmic reticulum] + KLMA_30194_M9_misf2 [endoplasmic reticulum] -> 230 H+[endoplasmic reticulum] + 230 phosphate [endoplasmic reticulum] + 230 ADP [endoplasmic reticulum] + KLMA_30194_M9_misfolding_acc [endoplasmic reticulum]. KLMA 30194 M9 cycle accumulation sec acc kar2p complex, no gene assigned.
- H2O[endoplasmic reticulum] + KLMA_30204_G3M9 [endoplasmic reticulum] -> D-glucose[endoplasmic reticulum] + KLMA_30204_G2M9 [endoplasmic reticulum]. KLMA_30204_ERNG_FLI_NG_Cwh41p_complex ER Glycan trimming I, no gene assigned.
- H2O[endoplasmic reticulum] + KLMA_30204_G2M9 [endoplasmic reticulum] -> D-glucose[endoplasmic reticulum] + KLMA_30204_G1M9 [endoplasmic reticulum]. KLMA_30204_ERNG_FLII_NG_Rot2p_complex ER Glycan trimming II, no gene assigned.
- H2O[endoplasmic reticulum] + KLMA_30204_G1M9 [endoplasmic reticulum] -> D-glucose[endoplasmic reticulum] + KLMA_30204_M9 [endoplasmic reticulum]. KLMA_30204_ERNG_FLIII_NG_Rot2p_complex ER Glycan trimming III, no gene assigned.
- H2O[endoplasmic reticulum] + KLMA_30204_M9 [endoplasmic reticulum] -> D-mannose [endoplasmic reticulum] + KLMA_30204_M8 [endoplasmic reticulum]. KLMA_30204_ERNG_FLIV_NG_Mns1p_complex ER demanosylation I, no gene assigned.
- H2O[endoplasmic reticulum] + GTP [endoplasmic reticulum] + KLMA_30204_M8 [endoplasmic reticulum] -> H+[endoplasmic reticulum] + GDP [endoplasmic reticulum] + phosphate [endoplasmic reticulum] + KLMA_30204_M8_COP_coated [endoplasmic reticulum]. KLMA_30204_M8_COPII_TransM_ERGL1B_sec_Sec12p_Sar1p_Sec23p_Sec24p_Bet1p_Bos1p_complex Pre budding complex forming for soluble proteins, no gene assigned.
- KLMA_30204_M8_COP_coated [endoplasmic reticulum] -> KLMA 30204 M8 COP coated [cytoplasm]. KLMA_30204_M8_COPII_common_ERGLA_Sec12p_Sar1p_Sec23p_Sec24p_Erv29p COPII formation, no gene assigned.
- H2O [cytoplasm] + GTP [cytoplasm] + KLMA 30204 M8 COP coated [cytoplasm] -> H+ [cytoplasm] + phosphate [cytoplasm] + GDP [cytoplasm] + KLMA 30204 M8[Golgi] [Golgi]. KLMA_30204_M8_COPII_common_ERGLA_Ypt1p_Uso1p_bug1p_Bet3p_Bet5p_Trs20p_Trs23p_Trs31p_Trs33p COPII fusion, no gene assigned.
- 13 H2O[endoplasmic reticulum] + 13 ATP [endoplasmic reticulum] + KLMA_30204_M9 [endoplasmic reticulum] -> 13 H+[endoplasmic reticulum] + 13 phosphate [endoplasmic reticulum] + 13 ADP [endoplasmic reticulum] + KLMA_30204_M9_misf [endoplasmic reticulum]. KLMA 30204 M9 ERAD misfold sec Kar2p complex, no gene assigned.
- H2O[endoplasmic reticulum] + KLMA_30204_M9_misf_G1 [endoplasmic reticulum] -> D-mannose [endoplasmic reticulum] + KLMA_30204_M9_misf_G2 [endoplasmic reticulum]. KLMA_30204_M9_ER demanosylation_s_ERAD3A_sec_Mns1p_complex, no gene assigned.
- H2O[endoplasmic reticulum] + KLMA_30204_M9_misf_G2 [endoplasmic reticulum] -> D-mannose [endoplasmic reticulum] + KLMA_30204_M9_misf_G3 [endoplasmic reticulum]. KLMA_30204_M9_ERNG_FL_NG_Htm1p_Pdi1P complex ER demanosylation, no gene assigned.
- 130 H2O[endoplasmic reticulum] + 130 ATP [endoplasmic reticulum] + KLMA_30204_M9_misf2 [endoplasmic reticulum] -> 130 H+[endoplasmic reticulum] + 130 phosphate [endoplasmic reticulum] + 130 ADP [endoplasmic reticulum] + KLMA_30204_M9_misfolding_acc [endoplasmic reticulum]. KLMA 30204 M9 cycle accumulation sec acc kar2p complex, no gene assigned.
- 3 H2O[endoplasmic reticulum] + 3 ATP [endoplasmic reticulum] + KLMA_30208 [endoplasmic reticulum] -> 3 H+[endoplasmic reticulum] + 3 phosphate [endoplasmic reticulum] + 3 ADP [endoplasmic reticulum] + KLMA_30208_misf [endoplasmic reticulum]. KLMA 30208 ERAD misfold sec Kar2p complex, no gene assigned.
- 30 H2O[endoplasmic reticulum] + 30 ATP [endoplasmic reticulum] + KLMA_30208_misf2 [endoplasmic reticulum] -> 30 H+[endoplasmic reticulum] + 30 phosphate [endoplasmic reticulum] + 30 ADP [endoplasmic reticulum] + KLMA_30208_misfolding_acc [endoplasmic reticulum]. KLMA 30208 cycle accumulation sec acc kar2p complex, no gene assigned.
- H2O[endoplasmic reticulum] + GTP [endoplasmic reticulum] + KLMA_30208 [endoplasmic reticulum] -> H+[endoplasmic reticulum] + GDP [endoplasmic reticulum] + phosphate [endoplasmic reticulum] + KLMA_30208_COP_coated [endoplasmic reticulum]. KLMA_30208_COPII_TransM_ERGL1B_sec_Sec12p_Sar1p_Sec23p_Sec24p_Bet1p_Bos1p_complex Pre budding complex forming for soluble proteins, no gene assigned.
- KLMA_30208_COP_coated [endoplasmic reticulum] -> KLMA 30208 COP coated [cytoplasm]. KLMA_30208_COPII_common_ERGLA_Sec12p_Sar1p_Sec23p_Sec24p_Erv29p COPII formation, no gene assigned.
- H2O [cytoplasm] + GTP [cytoplasm] + KLMA 30208 COP coated [cytoplasm] -> H+ [cytoplasm] + phosphate [cytoplasm] + GDP [cytoplasm] + KLMA_30208[Golgi] [Golgi]. KLMA_30208_COPII_common_ERGLA_Ypt1p_Uso1p_bug1p_Bet3p_Bet5p_Trs20p_Trs23p_Trs31p_Trs33p COPII fusion, no gene assigned.
- 13 H2O[endoplasmic reticulum] + 13 ATP [endoplasmic reticulum] + KLMA_30221 [endoplasmic reticulum] -> 13 H+[endoplasmic reticulum] + 13 phosphate [endoplasmic reticulum] + 13 ADP [endoplasmic reticulum] + KLMA_30221_misf [endoplasmic reticulum]. KLMA 30221 ERAD misfold sec Kar2p complex, no gene assigned.
- 130 H2O[endoplasmic reticulum] + 130 ATP [endoplasmic reticulum] + KLMA_30221_misf2 [endoplasmic reticulum] -> 130 H+[endoplasmic reticulum] + 130 phosphate [endoplasmic reticulum] + 130 ADP [endoplasmic reticulum] + KLMA_30221_misfolding_acc [endoplasmic reticulum]. KLMA 30221 cycle accumulation sec acc kar2p complex, no gene assigned.
- H2O[endoplasmic reticulum] + GTP [endoplasmic reticulum] + KLMA_30221 [endoplasmic reticulum] -> H+[endoplasmic reticulum] + GDP [endoplasmic reticulum] + phosphate [endoplasmic reticulum] + KLMA_30221_COP_coated [endoplasmic reticulum]. KLMA_30221_COPII_TransM_ERGL1B_sec_Sec12p_Sar1p_Sec23p_Sec24p_Bet1p_Bos1p_complex Pre budding complex forming for soluble proteins, no gene assigned.
- KLMA_30221_COP_coated [endoplasmic reticulum] -> KLMA 30221 COP coated [cytoplasm]. KLMA_30221_COPII_common_ERGLA_Sec12p_Sar1p_Sec23p_Sec24p_Erv29p COPII formation, no gene assigned.
- H2O [cytoplasm] + GTP [cytoplasm] + KLMA 30221 COP coated [cytoplasm] -> H+ [cytoplasm] + phosphate [cytoplasm] + GDP [cytoplasm] + KLMA_30221[Golgi] [Golgi]. KLMA_30221_COPII_common_ERGLA_Ypt1p_Uso1p_bug1p_Bet3p_Bet5p_Trs20p_Trs23p_Trs31p_Trs33p COPII fusion, no gene assigned.
- 3 H2O[endoplasmic reticulum] + KLMA_30233_G3M9 [endoplasmic reticulum] -> 3 D-glucose[endoplasmic reticulum] + KLMA_30233_G2M9 [endoplasmic reticulum]. KLMA_30233_ERNG_FLI_NG_Cwh41p_complex ER Glycan trimming I, no gene assigned.
- 3 H2O[endoplasmic reticulum] + KLMA_30233_G2M9 [endoplasmic reticulum] -> 3 D-glucose[endoplasmic reticulum] + KLMA_30233_G1M9 [endoplasmic reticulum]. KLMA_30233_ERNG_FLII_NG_Rot2p_complex ER Glycan trimming II, no gene assigned.
- 3 H2O[endoplasmic reticulum] + KLMA_30233_G1M9 [endoplasmic reticulum] -> 3 D-glucose[endoplasmic reticulum] + KLMA_30233_M9 [endoplasmic reticulum]. KLMA_30233_ERNG_FLIII_NG_Rot2p_complex ER Glycan trimming III, no gene assigned.
- 3 H2O[endoplasmic reticulum] + KLMA_30233_M9 [endoplasmic reticulum] -> 3 D-mannose [endoplasmic reticulum] + KLMA_30233_M8 [endoplasmic reticulum]. KLMA_30233_ERNG_FLIV_NG_Mns1p_complex ER demanosylation I, no gene assigned.
- H2O[endoplasmic reticulum] + GTP [endoplasmic reticulum] + KLMA_30233_M8 [endoplasmic reticulum] -> H+[endoplasmic reticulum] + GDP [endoplasmic reticulum] + phosphate [endoplasmic reticulum] + KLMA_30233_M8_COP_coated [endoplasmic reticulum]. KLMA_30233_M8_COPII_TransM_ERGL1B_sec_Sec12p_Sar1p_Sec23p_Sec24p_Bet1p_Bos1p_complex Pre budding complex forming for soluble proteins, no gene assigned.
- KLMA_30233_M8_COP_coated [endoplasmic reticulum] -> KLMA 30233 M8 COP coated [cytoplasm]. KLMA_30233_M8_COPII_common_ERGLA_Sec12p_Sar1p_Sec23p_Sec24p_Erv29p COPII formation, no gene assigned.
- H2O [cytoplasm] + GTP [cytoplasm] + KLMA 30233 M8 COP coated [cytoplasm] -> H+ [cytoplasm] + phosphate [cytoplasm] + GDP [cytoplasm] + KLMA 30233 M8[Golgi] [Golgi]. KLMA_30233_M8_COPII_common_ERGLA_Ypt1p_Uso1p_bug1p_Bet3p_Bet5p_Trs20p_Trs23p_Trs31p_Trs33p COPII fusion, no gene assigned.
- 19 H2O[endoplasmic reticulum] + 19 ATP [endoplasmic reticulum] + KLMA_30233_M9 [endoplasmic reticulum] -> 19 H+[endoplasmic reticulum] + 19 phosphate [endoplasmic reticulum] + 19 ADP [endoplasmic reticulum] + KLMA_30233_M9_misf [endoplasmic reticulum]. KLMA 30233 M9 ERAD misfold sec Kar2p complex, no gene assigned.
- 3 H2O[endoplasmic reticulum] + KLMA_30233_M9_misf_G1 [endoplasmic reticulum] -> 3 D-mannose [endoplasmic reticulum] + KLMA_30233_M9_misf_G2 [endoplasmic reticulum]. KLMA_30233_M9_ER demanosylation_s_ERAD3A_sec_Mns1p_complex, no gene assigned.
- 3 H2O[endoplasmic reticulum] + KLMA_30233_M9_misf_G2 [endoplasmic reticulum] -> 3 D-mannose [endoplasmic reticulum] + KLMA_30233_M9_misf_G3 [endoplasmic reticulum]. KLMA_30233_M9_ERNG_FL_NG_Htm1p_Pdi1P complex ER demanosylation, no gene assigned.
- 190 H2O[endoplasmic reticulum] + 190 ATP [endoplasmic reticulum] + KLMA_30233_M9_misf2 [endoplasmic reticulum] -> 190 H+[endoplasmic reticulum] + 190 phosphate [endoplasmic reticulum] + 190 ADP [endoplasmic reticulum] + KLMA_30233_M9_misfolding_acc [endoplasmic reticulum]. KLMA 30233 M9 cycle accumulation sec acc kar2p complex, no gene assigned.
- H2O[endoplasmic reticulum] + KLMA_30234_GPI_G2 [endoplasmic reticulum] -> oleate [endoplasmic reticulum] + KLMA_30234_GPI_G3 [endoplasmic reticulum]. KLMA_30234_GPI_removal of the unsaturated acyl chain at the sn-2 position of diacylglycerol to form lyso-GPI_Per1p, no gene assigned.
- hexacosanoyl-CoA [endoplasmic reticulum] + KLMA_30234_GPI_G3 [endoplasmic reticulum] -> H+[endoplasmic reticulum] + coenzyme A[endoplasmic reticulum] + KLMA_30234_GPI_G4 [endoplasmic reticulum]. KLMA_30234_GPI_C26 saturated acyl chain is transferred to the sn-2 position_Gup1p, no gene assigned.
- ceramide-3(C26) [endoplasmic reticulum] + KLMA_30234_GPI_G4 [endoplasmic reticulum] -> 1,2-diacyl-sn-glycerol[endoplasmic reticulum] + KLMA_30234_GPI_G5 [endoplasmic reticulum]. KLMA_30234_GPI_the lipid moiety is further changed to ceramide consisting of PHS with a hydroxy-C26 fatty acid_Cwh43p_Gpi7p_Mcd4p_complex, no gene assigned.
- H2O[endoplasmic reticulum] + KLMA_30234_GPI_G5 [endoplasmic reticulum] -> O-phosphoethanolamine [endoplasmic reticulum] + KLMA_30234_GPI_G6 [endoplasmic reticulum]. KLMA_30234_GPI_removes a PEtN on the second mannose_Ted1p, no gene assigned.
- H2O[endoplasmic reticulum] + KLMA_30234_GPI_G6_M9_misf_G1 [endoplasmic reticulum] -> D-mannose [endoplasmic reticulum] + KLMA_30234_GPI_G6_M9_misf_G2 [endoplasmic reticulum]. KLMA_30234_GPI_G6_M9_ER demanosylation_s_ERAD3A_sec_Mns1p_complex, no gene assigned.
- H2O[endoplasmic reticulum] + KLMA_30234_GPI_G6_M9_misf_G2 [endoplasmic reticulum] -> D-mannose [endoplasmic reticulum] + KLMA_30234_GPI_G6_M9_misf_G3 [endoplasmic reticulum]. KLMA_30234_GPI_G6_M9_ERNG_FL_NG_Htm1p_Pdi1P complex ER demanosylation, no gene assigned.
- H2O[endoplasmic reticulum] + KLMA_30234_GPI_G6_M9_misf_G3 [endoplasmic reticulum] -> 6-O-2-O-alpha-D-mannosyl-(1-2)-{alpha-D-mannosyl-2-O-((2-aminoethyl)phosphoryl)-(1-2)-alpha-D-mannosyl-(1-6)-2-O-((2-aminoethyl)phosphoryl)-alpha-D-mannosyl-(1-4)-alpha-D-glucosaminyl}-O-inositol-P-ceramide C (C26) [endoplasmic reticulum] + KLMA_30234_GPI_G6_M9_misf_G4 [endoplasmic reticulum]. KLMA 30234 GPI G6 M9 GPImisfoldII, no gene assigned.
- 6-O-2-O-alpha-D-mannosyl-(1-2)-{alpha-D-mannosyl-2-O-((2-aminoethyl)phosphoryl)-(1-2)-alpha-D-mannosyl-(1-6)-2-O-((2-aminoethyl)phosphoryl)-alpha-D-mannosyl-(1-4)-alpha-D-glucosaminyl}-O-inositol-P-ceramide C (C26) [endoplasmic reticulum] + KLMA_60419 [endoplasmic reticulum] -> H2O[endoplasmic reticulum] + KLMA_60419_GPI_G6 [endoplasmic reticulum]. KLMA_60419_GPI_GPI transfer using sugar and lipid dispatched from misfolded GPI protein_GPIR_complex, no gene assigned.
- dolichyl D-mannosyl phosphate [endoplasmic reticulum] + KLMA_60419_GPI_G6 [endoplasmic reticulum] -> dolichyl phosphate[endoplasmic reticulum] + KLMA_60419_GPI_G6_OG_M1 [endoplasmic reticulum]. KLMA_60419_GPI_G6_OG_EROG_Pmt2p_Pmt5p_Pmt1p_Pmt6p_Pmt4p_Pmt3p_complex ER O-glycosylation, no gene assigned.
- 9 Glucose(3)Mannose(9)GlucoseNAc(2)-PP-dolichol [endoplasmic reticulum] + KLMA_60419_GPI_G6_OG_M1 [endoplasmic reticulum] -> 9 dolichyl phosphate[endoplasmic reticulum] + KLMA_60419_GPI_G6_OG_M1_G3M9 [endoplasmic reticulum]. KLMA_60419_GPI_G6_OG_M1_ERNG_NG_OSTC_complex ER N-glycosylation, no gene assigned.
- 9 H2O[endoplasmic reticulum] + KLMA_60419_GPI_G6_OG_M1_G3M9 [endoplasmic reticulum] -> 9 D-glucose[endoplasmic reticulum] + KLMA_60419_GPI_G6_OG_M1_G2M9 [endoplasmic reticulum]. KLMA_60419_GPI_G6_OG_M1_ERNG_FLI_NG_Cwh41p_complex ER Glycan trimming I, no gene assigned.
- 9 H2O[endoplasmic reticulum] + KLMA_60419_GPI_G6_OG_M1_G2M9 [endoplasmic reticulum] -> 9 D-glucose[endoplasmic reticulum] + KLMA_60419_GPI_G6_OG_M1_G1M9 [endoplasmic reticulum]. KLMA_60419_GPI_G6_OG_M1_ERNG_FLII_NG_Rot2p_complex ER Glycan trimming II, no gene assigned.
- 9 H2O[endoplasmic reticulum] + KLMA_60419_GPI_G6_OG_M1_G1M9 [endoplasmic reticulum] -> 9 D-glucose[endoplasmic reticulum] + KLMA_60419_GPI_G6_OG_M1_M9 [endoplasmic reticulum]. KLMA_60419_GPI_G6_OG_M1_ERNG_FLIII_NG_Rot2p_complex ER Glycan trimming III, no gene assigned.
- 9 H2O[endoplasmic reticulum] + KLMA_60419_GPI_G6_OG_M1_M9 [endoplasmic reticulum] -> 9 D-mannose [endoplasmic reticulum] + KLMA_60419_GPI_G6_OG_M1_M8 [endoplasmic reticulum]. KLMA_60419_GPI_G6_OG_M1_ERNG_FLIV_NG_Mns1p_complex ER demanosylation I, no gene assigned.
- H2O[endoplasmic reticulum] + GTP [endoplasmic reticulum] + KLMA_60419_GPI_G6_OG_M1_M8 [endoplasmic reticulum] -> H+[endoplasmic reticulum] + GDP [endoplasmic reticulum] + phosphate [endoplasmic reticulum] + KLMA_60419_GPI_G6_OG_M1_M8_GPI_G1_COP [endoplasmic reticulum]. KLMA_60419_GPI_G6_OG_M1_M8_COPII_GPI_ERGL1C_sec_Sec12p_Sar1p_Sec23p_Sec24p_Emp24p_Erp1p_Erp2p_Erv25p_Bos1p_Bet1p_complex Pre budding complex forming for GPI-anchored proteins, no gene assigned.
- KLMA_60419_GPI_G6_OG_M1_M8_GPI_G1_COP [endoplasmic reticulum] -> KLMA 60419 GPI G6 OG M1 M8 GPI G2 COP [cytoplasm]. KLMA_60419_GPI_G6_OG_M1_M8_COPII_GPI_ERGLB_Sec13p_Sec31p_Sec16p_Sed4p_Sec5p_Sec17p COPII formation, no gene assigned.

Subsystem: Transport